# Fructose and mannose metabolism - Paenibacillus sp. Y412MC10
KEGG pathway gym00051
Organism: Paenibacillus sp. Y412MC10 (Prokaryotes > Bacteria > Bacilli > Paenibacillus)
The steps and any description are KEGG's general ones. This genome's genes are matched to them by orthology.
Class: Metabolism > Carbohydrate metabolism

## GDP-L-Fuc biosynthesis, GDP-Man => GDP-L-Fuc (module M01016, complete in this genome)
(1) GDP-mannose => GDP-4-dehydro-6-deoxy-D-mannose. GDP-mannose <=> GDP-4-dehydro-6-deoxy-D-mannose + H2O (R00888, EC 4.2.1.47). Catalysed by GDPmannose 4,6-dehydratase: GYMC10_5338.
(2) GDP-4-dehydro-6-deoxy-D-mannose => GDP-L-fucose. GDP-L-fucose + NADP+ <=> GDP-4-dehydro-6-deoxy-D-mannose + NADPH + H+ (R05692, EC 1.1.1.271). Catalysed by GDP-L-fucose synthase: GYMC10_5339.

## GDP-Man biosynthesis, Fru-6P => GDP-Man (module M01000, partly present)
(1) D-Fructose 6-phosphate <=> D-Mannose 6-phosphate. D-Mannose 6-phosphate <=> D-Fructose 6-phosphate (R00772, EC 5.3.1.8). Catalysed by mannose-6-phosphate isomerase: GYMC10_5155.
(2) D-Mannose 6-phosphate <=> D-Mannose 1-phosphate. Reaction R01818. No gene is listed for this step.
(3) D-Mannose 1-phosphate => GDP-mannose. GTP + D-Mannose 1-phosphate <=> Diphosphate + GDP-mannose (R00885, EC 2.7.7.13). Catalysed by mannose-1-phosphate guanylyltransferase: GYMC10_5331.

## Further reactions
- D-Fructose => D-Fructose 6-phosphate. ATP + D-Fructose <=> ADP + D-Fructose 6-phosphate (R00760, EC 2.7.1.4). Catalysed by fructokinase: GYMC10_2583, GYMC10_4214, GYMC10_5109.
- D-Fructose 6-phosphate => D-Fructose 1,6-bisphosphate. ATP + D-Fructose 6-phosphate <=> ADP + D-Fructose 1,6-bisphosphate (R00756, EC 2.7.1.11). Catalysed by 6-phosphofructokinase 1: GYMC10_4612.
- D-Fructose 1,6-bisphosphate => D-Fructose 6-phosphate. D-Fructose 1,6-bisphosphate + H2O <=> D-Fructose 6-phosphate + Orthophosphate (R00762, EC 3.1.3.11). Catalysed by fructose-1,6-bisphosphatase II: GYMC10_5059.
- D-Fructose 1,6-bisphosphate <=> D-Glyceraldehyde 3-phosphate. D-Fructose 1,6-bisphosphate <=> Glycerone phosphate + D-Glyceraldehyde 3-phosphate (R01068, EC 4.1.2.13). Catalysed by fructose-bisphosphate aldolase, class II: GYMC10_0127.
- D-Glyceraldehyde 3-phosphate <=> Glycerone phosphate (R01015, EC 5.3.1.1). Catalysed by triosephosphate isomerase (TIM): GYMC10_0200.
- D-Fructose 1-phosphate <=> Glycerone phosphate + D-Glyceraldehyde (R02568, EC 4.1.2.13). Catalysed by fructose-bisphosphate aldolase, class II: GYMC10_0127.
- D-Fructose 1-phosphate => D-Fructose 1,6-bisphosphate. ATP + D-Fructose 1-phosphate <=> ADP + D-Fructose 1,6-bisphosphate (R13203, EC 2.7.1.56). Catalysed by 1-phosphofructokinase: GYMC10_5053.
- D-Fructose => D-Fructose 1-phosphate. Protein N(pi)-phospho-L-histidine + D-Fructose <=> Protein histidine + D-Fructose 1-phosphate (R03232, EC 2.7.1.202). Catalysed by fructose PTS system EIIBC or EIIC component: GYMC10_5052.
- D-Mannose => D-Mannose 6-phosphate. Protein N(pi)-phospho-L-histidine + D-Mannose <=> Protein histidine + D-Mannose 6-phosphate (R02630, EC 2.7.1.191). Catalysed by mannose PTS system EIIBCA component: GYMC10_1141.
- 1,4-beta-D-Mannan => D-Mannose. 1,4-beta-D-Mannan + (n-1) H2O <=> n D-Mannose (R01332, EC 3.2.1.78). Catalysed by mannan endo-1,4-beta-mannosidase: GYMC10_1236.
- Fructan => D-Fructose. Fructan(n+1) + H2O <=> D-Fructose + Fructan(n) (R00879, EC 3.2.1.80). Catalysed by fructan beta-fructosidase: GYMC10_2572, GYMC10_4215.
- L-Rhamnose <=> L-Rhamnulose (R02437, EC 5.3.1.14). Catalysed by L-rhamnose isomerase: GYMC10_3951.
- L-Rhamnulose => L-Rhamnulose 1-phosphate. ATP + L-Rhamnulose <=> ADP + L-Rhamnulose 1-phosphate (R03014, EC 2.7.1.5). Catalysed by rhamnulokinase: GYMC10_3922, GYMC10_3950.
- D-Sorbitol <=> D-Fructose. D-Sorbitol + NAD+ <=> D-Fructose + NADH + H+ (R00875, EC 1.1.1.14). Catalysed by L-iditol 2-dehydrogenase: GYMC10_0694.
- alpha-D-Glucose <=> D-Fructose (R00878, EC 5.3.1.5). Catalysed by xylose isomerase: GYMC10_5578.
- D-Sorbitol => alpha-D-Glucose. D-Sorbitol + Oxygen <=> alpha-D-Glucose + Hydrogen peroxide (R11620, EC 1.1.3.41). Catalysed by alditol oxidase: GYMC10_3259.
- L-Fucose <=> L-Fuculose (R03163, EC 5.3.1.25, 5.3.1.3). Catalysed by L-fucose/D-arabinose isomerase: GYMC10_3790, GYMC10_3924.
- L-Fuculose 1-phosphate => (S)-Lactaldehyde + Glycerone phosphate. L-Fuculose 1-phosphate <=> Glycerone phosphate + (S)-Lactaldehyde (R02262, EC 4.1.2.17). Catalysed by L-fuculose-phosphate aldolase: GYMC10_2853, GYMC10_3923.
- D-Allose 6-phosphate <=> D-Allulose 6-phosphate (R09030, EC 5.3.1.6). Catalysed by ribose 5-phosphate isomerase B: GYMC10_5919.
- L-Fucono-1,5-lactone => L-Fuconate. L-Fucono-1,5-lactone + H2O <=> L-Fuconate (R10689, EC 3.1.1.120). Catalysed by L-fucono-1,5-lactonase: GYMC10_4819.
- alpha-L-Fucopyranose <=> beta-L-Fucopyranose (R10764, EC 5.1.3.29). Catalysed by L-fucose mutarotase: GYMC10_3921.
- D-Mannitol 1-phosphate <=> D-Fructose 6-phosphate. D-Mannitol 1-phosphate + NAD+ <=> D-Fructose 6-phosphate + NADH + H+ (R00758, EC 1.1.1.17). Catalysed by mannitol-1-phosphate 5-dehydrogenase: GYMC10_6187.
- Mannitol => D-Mannitol 1-phosphate. Protein N(pi)-phospho-L-histidine + Mannitol <=> Protein histidine + D-Mannitol 1-phosphate (R02704, EC 2.7.1.197). Catalysed by mannitol PTS system EIIA component: GYMC10_6188; mannitol PTS system EIICBA or EIICB component: GYMC10_6190.

## Compounds on the reference map, across all species
D-Glyceraldehyde 3-phosphate; D-Fructose 1,6-bisphosphate; beta-D-Fructose 2,6-bisphosphate; L-Rhamnulose 1-phosphate; GDP-4-dehydro-6-deoxy-D-mannose; beta-D-Fructose 2-phosphate; 2-Dehydro-3-deoxy-L-fuconate; 2-Dehydro-3-deoxy-L-rhamnonate; Oligouronide with 4-deoxy-alpha-L-erythro-hex-4-enopyranuronosyl group; 2-(alpha-D-Mannosyl)-3-phosphoglycerate; 2-O-(alpha-D-Mannosyl)-D-glycerate; 2,4-Diketo-3-deoxy-L-fuconate

## Modules complete in this genome
- GDP-L-Fuc biosynthesis, GDP-Man => GDP-L-Fuc (M01016)

## Related pathways
- Ascorbate and aldarate metabolism; Amino sugar and nucleotide sugar metabolism
